One subsystem of Gut microbiome atlas model msp_0458, a genome-scale metabolic model of Catenibacterium mitsuokai (metagenomic species pangenome msp_0458): 13 reactions.
The model file names no subsystems; reactions are grouped by the subsystem or pathway that their identifiers have in BiGG, VMH, KEGG or MetaCyc, so a group may be only a fragment of its pathway.

1. UDP-N-acetylmuramoyl-L-alanyl-D-glutamate:L-lysine ligase, EC 6.3.2.7
   ATP + L-Lysine + UDP-N-acetylmuramoyl-L-alanyl-D-glutamate → ADP + Phosphate + H+ + UDP-N-acetylmuramoyl-L-alanyl-D-glutamyl-L-lysine  (cytosol)

2. UDP-N-acetylmuramoyl-L-alanyl-D-glutamyl-L-lysine:alanyl-D-alanine, EC 6.3.2.10
   ATP + Ala-Ala + UDP-N-acetylmuramoyl-L-alanyl-D-glutamyl-L-lysine → ADP + Phosphate + H+ + UDP-N-acetylmuramoyl-L-alanyl-D-glutamyl-L-lysyl-D-alanyl-D-alanine  (cytosol)

3. UDP-N-acetylmuramoyl-L-alanyl-D-glutamate:L-lysine ligase, EC 6.3.2.7
   ATP + L-Lysine + UDP-N-acetylmuramoyl-L-alanyl-D-glutamate → ADP + Phosphate + H+ + UDP-N-acetylmuramoyl-L-alanyl-gamma-D-glutamyl-L-lysine  (cytosol)

4. UDP-N-acetylmuramoyl-L-alanyl-D-glutamyl-L-lysine:alanyl-D-alanine, EC 6.3.2.10
   ATP + Ala-Ala + UDP-N-acetylmuramoyl-L-alanyl-gamma-D-glutamyl-L-lysine → ADP + Phosphate + H+ + UDPMurAc(oyl-L-Ala-D-gamma-Glu-L-Lys-D-Ala-D-Ala)  (cytosol)

5. UDPMurAc(oyl-L-Ala-D-gamma-Glu-L-Lys-D-Ala-D-Ala):undecaprenyl-, EC 2.7.8.13
   Undecaprenylphosphate + UDPMurAc(oyl-L-Ala-D-gamma-Glu-L-Lys-D-Ala-D-Ala) ⇌ UMP + MurAc(oyl-L-Ala-D-gamma-Glu-L-Lys-D-Ala-D-Ala)-diphospho- undecaprenol  (cytosol)

6. UDPMurAc(oyl-L-Ala-D-gamma-Glu-L-Lys-D-Ala-D-Ala):undecaprenyl-, EC 2.7.8.13
   Undecaprenylphosphate + UDP-N-acetylmuramoyl-L-alanyl-D-glutamyl-6-carboxy-L-lysyl-D-alanyl- D-alanine ⇌ UMP + Undecaprenyl-diphospho-N-acetylmuramoyl-L-alanyl-D-glutamyl-meso-2-6-diaminopimeloyl-D-alanyl-D-alanine  (cytosol)

7. UDP-N-acetylglucosamine-N-acetylmuramyl-(pentapeptide)pyrophosphoryl-undecaprenol N-acetylglucosamine transferase, EC 2.4.1.227
   UDP-N-acetylglucosamine + Undecaprenyl-diphospho-N-acetylmuramoyl-L-alanyl-D-glutamyl-meso-2-6-diaminopimeloyl-D-alanyl-D-alanine ⇌ UDP + Undecaprenyl-diphospho-N-acetylmuramoyl--N-acetylglucosamine-L-ala-D-glu-meso-2-6-diaminopimeloyl-D-ala-D-ala  (cytosol)

8. UDP-N-acetylglucosamine-N-acetylmuramyl-(pentapeptide)pyrophosphoryl-undecaprenol N-acetylglucosamine transferase, EC 2.4.1.227
   UDP-N-acetylglucosamine + MurAc(oyl-L-Ala-D-gamma-Glu-L-Lys-D-Ala-D-Ala)-diphospho- undecaprenol ⇌ UDP + Undecaprenyl-diphospho-N-acetylmuramoyl-(N-acetylglucosamine)-L-alanyl-gamma-D-glutamyl-L-lysyl-D-alanyl-D-alanine  (cytosol)

9. Undecaprenyl-diphospho-N-acetylmuramoyl-(N-acetylglucosamine)-, EC 6.3.1.2
   ATP + NH3 + Undecaprenyl-diphospho-N-acetylmuramoyl-(N-acetylglucosamine)-L-alanyl-gamma-D-glutamyl-L-lysyl-D-alanyl-D-alanine → ADP + Phosphate + H+ + Undecaprenyl-diphospho-N-acetylmuramoyl-(N-acetylglucosamine)-L-alanyl-D-isoglutaminyl-L-lysyl-D-alanyl-D-alanine  (cytosol)

10. glycyl-tRNA:undecaprenyl-diphospho-N-acetylmuramoyl-(N-acetylglucosamine)-L-alanyl-D-isoglutaminyl-L-lysyl-D-alanyl-D-alanine N6-glycyltransferase, EC 2.3.2.-
   Undecaprenyl-diphospho-N-acetylmuramoyl-(N-acetylglucosamine)-L-alanyl-D-isoglutaminyl-L-lysyl-D-alanyl-D-alanine + Glycyl-tRNA(Gly) ⇌ tRNA(Gly) + Und-PP-MurNAc-(GlcNAc)-L-Ala-D-isoglutaminyl-L-Lys-(Gly)-D-Ala-D-Ala  (cytosol)

11. glycyl-tRNA:undecaprenyl-diphospho-N-acetylmuramoyl-(N-acetylglucosamine)-L-alanyl-D-isoglutaminyl-L-lysyl-(glycyl)-D-alanyl-D-alanine glycyltransferase, EC 2.3.2.-
   2 Glycyl-tRNA(Gly) + Und-PP-MurNAc-(GlcNAc)-L-Ala-D-isoglutaminyl-L-Lys-(Gly)-D-Ala-D-Ala ⇌ 2 tRNA(Gly) + Und-PP-MurNAc-(GlcNAc)-L-Ala-D-isoglutaminyl-L-Lys-(Gly)3-D-Ala-D-Ala  (cytosol)

12. glycyl-tRNA:undecaprenyl-diphospho-N-acetylmuramoyl-(N-acetylglucosamine)-L-alanyl-D-isoglutaminyl-L-lysyl-(glycyl)3-D-alanyl-D-alanine glycyltransferase, EC 2.3.2.-
   2 Glycyl-tRNA(Gly) + Und-PP-MurNAc-(GlcNAc)-L-Ala-D-isoglutaminyl-L-Lys-(Gly)3-D-Ala-D-Ala ⇌ Undecaprenyl-diphospho-N-acetylmuramoyl-(N-acetylglucosamine)-L- alanyl-D-isoglutaminyl-L-lysyl-(glycyl)5-D-alanyl-D-alanine + 2 tRNA(Gly)  (cytosol)

13. Undecaprenyl-diphosphate phosphohydrolase, EC 3.6.1.27
   H2O + Bactoprenyl diphosphate → Phosphate + H+ + Undecaprenylphosphate  (cytosol)

Subsystem: Peptidoglycan biosynthesis